Cysteine and methionine metabolism in Gardnerella vaginalis
Subsystem of 2702.334 (emmamglass/bacterialvaginosis_interactions), a genome-scale metabolic model of Gardnerella vaginalis. It holds 18 reactions and 16 genes.
The model file names no subsystems; reactions are grouped by the subsystem or pathway that their identifiers have in BiGG, VMH, KEGG or MetaCyc, so a group may be only a fragment of its pathway.
The model names genes by KEGG entries, such as gva:HMPREF0424_0584. These are probably homologs, not this organism's own genes.

- (2R)-3-Sulfolactate + NAD <=> 3-Sulfopyruvate + NADH + H+ in the cytosol. (R)-2-hydroxyacid:NAD+ oxidoreductase (EC 1.1.1.272, 1.1.1.337), encoded by gva:HMPREF0424_0584.
- L-Cysteate + 2-Oxoglutarate <=> L-Glutamate + 3-Sulfopyruvate in the cytosol. L-Cysteate:2-oxoglutarate aminotransferase (EC 2.6.1.1), encoded by gva:HMPREF0424_1220.
- 3-Sulfinoalanine + 2-Oxoglutarate <=> 3-Sulfinopyruvate + L-Glutamate in the cytosol. 3-Sulfino-L-Alanine:2-Oxoglutarate Aminotransferase (EC 2.6.1.1), encoded by gva:HMPREF0424_1220.
- L-Glutamate + Mercaptopyruvate <=> 2-Oxoglutarate + L-Cysteine in the cytosol. CGT (EC 2.6.1.1, 2.6.1.3), encoded by gva:HMPREF0424_1220.
- 3-Mercaptolactate + NAD <=> Mercaptopyruvate + NADH + H+ in the cytosol. 3-Mercaptolactate:NAD+ oxidoreductase (EC 1.1.1.27), encoded by gva:HMPREF0424_0663.
- 5-Methylthioadenosine + H2O <=> 5-Methylthio-D-ribose + Adenine in the cytosol. 5'-methylthioadenosine nucleosidase (EC 3.2.2.16, 3.2.2.9), encoded by gva:HMPREF0424_0220.
- H2O + S-Adenosyl-homocysteine <=> S-Ribosylhomocysteine + Adenine in the cytosol. S-Adenosyl-L-homocysteine homocysteinylribohydrolase (EC 3.2.2.9), encoded by gva:HMPREF0424_0220.
- S-Ribosylhomocysteine => N-(3-Oxododecanoyl)homoserine lactone + Homocysteine in the cytosol. S-(5-deoxy-D-ribos-5-yl)-L-homocysteine homocysteine-lyase[(4S)-4,5-dihydroxypentan-2,3-dione-forming] (EC 4.4.1.21), encoded by gva:HMPREF0424_1054.
- Homocysteine + 5-Methyltetrahydrofolate <=> L-Methionine + Tetrahydrofolate in the cytosol. 5-Methyltetrahydrofolate:L-homocysteine S-methyltransferase (EC 2.1.1.13), encoded by daa:AKL17_2636.
- H2O + ATP + L-Methionine => Phosphate + PPi + S-Adenosyl-L-methionine + H+ in the cytosol. Methionine Adenosyltransferase (EC 2.5.1.6), encoded by gva:HMPREF0424_0913.
- DNA cytosine + S-Adenosyl-L-methionine <=> S-Adenosyl-homocysteine + DNA 5-methylcytosine + H+ in the cytosol. DNA (cytosine-5-)-methyltransferase (EC 2.1.1.37), encoded by ank:AnaeK_3948.
- Homocysteine + 5-Methyltetrahydropteroyltri-L-glutamate => L-Methionine + Tetrahydropteroyltri-L-glutamate in the cytosol. 5-Methyltetrahydropteroyltriglutamate---Homocysteine S-Methyltransferase (EC 2.1.1.14), encoded by gva:HMPREF0424_0934.
- L-Serine <=> Dehydroalanine + H2O in the cytosol. L-Serine hydro-lyase (deaminating) (EC 4.3.1.17), encoded by gva:HMPREF0424_0569.
- Acetyl-CoA + L-Serine <=> CoA + O-Acetyl-L-serine in the cytosol. Serine Acetyltransferase (EC 2.3.1.30), encoded by gvh:HMPREF9231_0552 or mpl:Mpal_1220.
- H2S + O-Acetyl-L-serine => Acetate + L-Cysteine in the cytosol. Cysteine Synthase (EC 2.5.1.47, 2.5.1.65), encoded by pfla:Pflav_073950 or gvg:HMPREF0421_21031.
- Succinyl-CoA + L-Homoserine => O-Succinyl-L-homoserine + CoA in the cytosol. Homoserine O-Succinyltransferase (EC 2.3.1.46), encoded by gva:HMPREF0424_0141.
- Acetyl-CoA + L-Homoserine => CoA + O-Acetyl-L-homoserine in the cytosol. Acetyl-CoA:L-homoserine O-acetyltransferase (EC 2.3.1.31), encoded by gva:HMPREF0424_0141.
- O-Acetyl-L-homoserine + H2S => Acetate + Homocysteine in the cytosol. O-Acetyl-L-Homoserine:Hydrogen Sulfide S-(3-Amino-3-Carboxypropyl)Transferase (EC 2.5.1.49, 4.2.99.10), encoded by gva:HMPREF0424_0640.